One subsystem of BiGGr 562_47724, a genome-scale metabolic model of Escherichia coli (genome 562.47724): 54 reactions and 40 genes.
The model file names no subsystems; reactions are grouped by the subsystem or pathway that their identifiers have in BiGG, VMH, KEGG or MetaCyc, so a group may be only a fragment of its pathway.

- alpha-D-glucosamine 1-phosphate(1-) <-> alpha-D-glucosamine 6-phosphate(1-) in the cytosol. phosphoglucosamine mutase (EC 5.4.2.10), encoded by AGOBELDC_02402.
- D-glutamate(1-) <-> L-glutamate(1-) in the cytosol. glutamate racemase (EC 5.1.1.3), encoded by AGOBELDC_03225.
- acetyl-CoA(4-) + alpha-D-glucosamine 1-phosphate(1-) -> N-acetyl-alpha-D-glucosamine 1-phosphate(2-) + coenzyme A(4-) + hydron in the cytosol. glucosamine-1-phosphate N-acetyltransferase (EC 2.3.1.157, 2.3.1.4), encoded by AGOBELDC_02969.
- N-acetyl-alpha-D-glucosamine 1-phosphate(2-) + hydron + UTP(4-) -> diphosphate(3-) + UDP-N-acetyl-alpha-D-glucosamine(2-) in the cytosol. UDP-N-acetylglucosamine diphosphorylase (EC 2.7.7.23), encoded by AGOBELDC_02969.
- UDP-N-acetyl-alpha-D-glucosamine(2-) <-> UDP-N-acetyl-alpha-D-mannosamine(2-) in the cytosol. UDP-N-acetylglucosamine 2-epimerase (EC 5.1.3.14), encoded by AGOBELDC_03019.
- H2O + 2 NAD(1-) + UDP-N-acetyl-alpha-D-mannosamine(2-) -> 3 hydron + 2 NADH(2-) + UDP-N-acetyl-alpha-D-mannosaminouronate(3-) in the cytosol. UDP-N-acetyl-D-mannosamine oxidoreductase (EC 1.1.1.336), encoded by AGOBELDC_03020.
- GDP-4-dehydro-6-deoxy-alpha-D-mannose(2-) + hydron + NADPH(4-) -> GDP-beta-L-fucose(2-) + NADP(3-) in the cytosol. GDP-4-oxo-L-fucose reductase (EC 1.1.1.271), encoded by AGOBELDC_01312.
- dTTP(4-) + D-glucopyranose 1-phosphate(2-) + hydron -> dTDP-alpha-D-glucose(2-) + diphosphate(3-) in the cytosol. glucose-1-phosphate thymidylyltransferase (EC 2.7.7.24), encoded by AGOBELDC_01298 or AGOBELDC_03022.
- dTDP-alpha-D-glucose(2-) -> dTDP-4-dehydro-6-deoxy-alpha-D-glucose(2-) + H2O in the cytosol. dTDPglucose 4,6-dehydratase (EC 4.2.1.46), encoded by AGOBELDC_03021 or AGOBELDC_01300.
- dTDP-4-dehydro-6-deoxy-alpha-D-glucose(2-) -> dTDP-4-dehydro-beta-L-rhamnose(2-) in the cytosol. dTDP-4-dehydrorhamnose 3,5-epimerase (EC 5.1.3.13), encoded by GAP.
- dTDP-4-dehydro-beta-L-rhamnose(2-) + hydron + NADPH(4-) -> dTDP-6-deoxy-beta-L-mannose(2-) + NADP(3-) in the cytosol. dTDP-4-dehydrorhamnose reductase (EC 1.1.1.133), encoded by AGOBELDC_01299.
- hydron + NADPH(4-) + UDP-N-acetyl-3-O-(1-carboxylatovinyl)-alpha-D-glucosamine(3-) -> NADP(3-) + UDP-N-acetyl-alpha-D-muramate(3-) in the cytosol. UDP-N-acetylenolpyruvoylglucosamine reductase (EC 1.3.1.98), encoded by AGOBELDC_03231.
- L-alanine + ATP(4-) + UDP-N-acetyl-alpha-D-muramate(3-) -> ADP(3-) + hydron + phosphate + UDP-N-acetylmuramoyl-L-alaninate(3-) in the cytosol. UDP-N-acetylmuramoyl-L-alanine synthetase (EC 6.3.2.8), encoded by AGOBELDC_03853.
- 2 D-alanine + ATP(4-) <-> ADP(3-) + D-alanyl-D-alanine zwitterion + hydron + phosphate in the cytosol. D-alanine-D-alanine ligase (reversible) (EC 6.3.2.4), encoded by AGOBELDC_04146 or AGOBELDC_03854.
- D-alanyl-D-alanine zwitterion + ATP(4-) + UDP-N-acetyl-alpha-D-muramoyl-L-alanyl-D-gamma-glutamyl-meso-2,6-diaminoheptanedioate(4-) -> ADP(3-) + hydron + phosphate + UDP-N-acetylmuramoyl-L-alanyl-gamma-D-glutamyl-meso-2,6-diaminopimeloyl-D-alanyl-D-alaninate(4-) in the cytosol. UDP-N-acetylmuramoyl-L-alanyl-D-glutamyl-meso-2,6-diaminopimeloyl-D-alanyl-D-alanine synthetase (EC 6.3.2.10), encoded by AGOBELDC_03848.
- D-glucopyranose 1-phosphate(2-) + hydron + UTP(4-) -> diphosphate(3-) + UDP-alpha-D-glucose(2-) in the cytosol. UTP-glucose-1-phosphate uridylyltransferase (irreversible) (EC 2.7.7.64, 2.7.7.9), encoded by AGOBELDC_01301.
- H2O + 2 NAD(1-) + UDP-alpha-D-glucose(2-) -> 3 hydron + 2 NADH(2-) + UDP-alpha-D-glucuronate(3-) in the cytosol. UDPglucose 6-dehydrogenase (EC 1.1.1.22), encoded by AGOBELDC_01287.
- GDP(3-) + hydron + alpha-D-mannose 1-phosphate(2-) -> GDP-alpha-D-mannose(2-) + phosphate in the cytosol. mannose-1-phosphate guanylyltransferase (GDP) (EC 2.7.7.22), encoded by AGOBELDC_01309.
- GDP-alpha-D-mannose(2-) + H2O -> GDP(3-) + hydron + D-mannopyranose in the cytosol. GDP-mannose mannosyl hydrolase, encoded by AGOBELDC_01311.
- GDP-alpha-D-mannose(2-) + H2O -> guanosine 5'-monophosphate(2-) + 2 hydron + alpha-D-mannose 1-phosphate(2-) in the cytosol. GDP-mannose phyrophosphatase (EC 3.6.1.-, 3.6.1.21), encoded by AGOBELDC_01689.
- ditrans,polycis-undecaprenyl phosphate(2-) + UDP-alpha-D-glucose(2-) <-> alpha-D-glucosyl ditrans,polycis-undecaprenyl diphosphate(2-) + uridine 5'-monophosphate(2-) in the cytosol. undecaprenyl-phosphate glucose phosphotransferase, encoded by AGOBELDC_01307.
- ditrans,polycis-undecaprenyl phosphate(2-) + UDP-N-acetylmuramoyl-L-alanyl-gamma-D-glutamyl-meso-2,6-diaminopimeloyl-D-alanyl-D-alaninate(4-) -> undecaprenyldiphospho-N-acetylmuramoyl-L-alanyl-D-gamma-glutamyl-meso-2,6-diaminopimeloyl-D-alanyl-D-alanine(4-) + uridine 5'-monophosphate(2-) in the cytosol. phospho-N-acetylmuramoyl-pentapeptide-transferase (meso-2,6-diaminopimelate) (EC 2.7.8.13), encoded by AGOBELDC_03849.
- UDP-N-acetyl-alpha-D-glucosamine(2-) + undecaprenyldiphospho-N-acetylmuramoyl-L-alanyl-D-gamma-glutamyl-meso-2,6-diaminopimeloyl-D-alanyl-D-alanine(4-) -> hydron + undecaprenyldiphospho-N-acetyl-(N-acetylglucosaminyl)muramoyl-L-alanyl-D-gamma-glutamyl-meso-2,6-diaminopimeloyl-D-alanyl-D-alanine(4-) + UDP(3-) in the cytosol. UDP-N-acetylglucosamine-N-acetylmuramyl-(pentapeptide)pyrophosphoryl-undecaprenol N-acetylglucosamine transferase (EC 2.4.1.227), encoded by AGOBELDC_03852.
- ATP(4-) + D-glutamate(1-) + UDP-N-acetylmuramoyl-L-alaninate(3-) -> ADP(3-) + hydron + phosphate + UDP-N-acetyl-alpha-D-muramoyl-L-alanyl-D-glutamate(4-) in the cytosol. UDP-N-acetylmuramoyl-L-alanyl-D-glutamate synthetase (EC 6.3.2.9), encoded by AGOBELDC_03850.
- meso-2,6-diaminopimelic acid dizwitterion + ATP(4-) + UDP-N-acetyl-alpha-D-muramoyl-L-alanyl-D-glutamate(4-) -> ADP(3-) + hydron + phosphate + UDP-N-acetyl-alpha-D-muramoyl-L-alanyl-D-gamma-glutamyl-meso-2,6-diaminoheptanedioate(4-) in the cytosol. UDP-N-acetylmuramoyl-L-alanyl-D-glutamyl-meso-2,6-diaminopimelate synthetase (EC 6.3.2.13), encoded by AGOBELDC_03847.
- UDP-N-acetyl-alpha-D-mannosaminouronate(3-) + N-acetyl-alpha-D-glucosaminyl-1-diphospho-ditrans,polycis-undecaprenol(2-) -> hydron + UDP(3-) + beta-D-ManNAcA-(1->4)-alpha-D-GlcNAc-1-diphospho-ditrans,polycis-undecaprenol(3-) in the cytosol. UDP-N-acetyl-D-mannosaminuronic acid transferase (EC 2.4.1.180), encoded by AGOBELDC_03028.
- UDP-N-acetyl-alpha-D-glucosamine(2-) + ditrans,polycis-undecaprenyl phosphate(2-) -> uridine 5'-monophosphate(2-) + N-acetyl-alpha-D-glucosaminyl-1-diphospho-ditrans,polycis-undecaprenol(2-) in the cytosol. UDP-N-acetylglucosamine:undecaprenylphosphate N-acetylglucosamine -1-phosphate transferase, encoded by AGOBELDC_03017.
- ATP(4-) [cytosol] + coenzyme A(4-) [cytosol] + hydron [periplasm] + hexadecanoate [periplasm] -> adenosine 5'-monophosphate(2-) [cytosol] + hydron [cytosol] + palmitoyl-CoA(4-) [cytosol] + diphosphate(3-) [cytosol]. fatty-acid-CoA ligase (hexadecanoate transport via vectoral Co-A coupling), encoded by AGOBELDC_00806 or AGOBELDC_00902.
- H2O + palmitoyl-CoA(4-) -> coenzyme A(4-) + hydron + hexadecanoate in the cytosol. fatty-acid-CoA thioesterase (hexadecanoate) (EC 3.1.2.2, 3.1.2.22), encoded by AGOBELDC_04216.
- ATP(4-) [cytosol] + coenzyme A(4-) [cytosol] + hydron [periplasm] + octadecanoate [periplasm] -> adenosine 5'-monophosphate(2-) [cytosol] + hydron [cytosol] + diphosphate(3-) [cytosol] + stearoyl-CoA(4-) [cytosol]. fatty-acid-CoA ligase (octadecanoate transport via vectoral Co-A coupling), encoded by AGOBELDC_00806 or AGOBELDC_00902.
- H2O + stearoyl-CoA(4-) -> coenzyme A(4-) + hydron + octadecanoate in the cytosol. fatty-acid-CoA thioesterase (octadecanoate) (EC 3.1.2.2), encoded by AGOBELDC_04216.
- ATP(4-) [cytosol] + coenzyme A(4-) [cytosol] + hydron [periplasm] + octanoate [periplasm] -> adenosine 5'-monophosphate(2-) [cytosol] + hydron [cytosol] + octanoyl-CoA(4-) [cytosol] + diphosphate(3-) [cytosol]. fatty-acid-CoA ligase (octanoate transport via vectoral Co-A coupling), encoded by AGOBELDC_00902 or AGOBELDC_00806.
- H2O + octanoyl-CoA(4-) -> coenzyme A(4-) + hydron + octanoate in the cytosol. fatty-acid-CoA thioesterase (octanoate), encoded by AGOBELDC_04216.
- ATP(4-) [cytosol] + coenzyme A(4-) [cytosol] + hydron [periplasm] + hexanoate [periplasm] -> adenosine 5'-monophosphate(2-) [cytosol] + hydron [cytosol] + hexanoyl-CoA(4-) [cytosol] + diphosphate(3-) [cytosol]. fatty-acid-CoA ligase (hexanoate transport via vectoral Co-A coupling), encoded by AGOBELDC_00902 or AGOBELDC_00806.
- H2O + hexanoyl-CoA(4-) -> coenzyme A(4-) + hydron + hexanoate in the cytosol. fatty-acid-CoA thioesterase (hexanoate), encoded by AGOBELDC_04216.
- ATP(4-) [cytosol] + coenzyme A(4-) [cytosol] + decanoate [periplasm] + hydron [periplasm] -> adenosine 5'-monophosphate(2-) [cytosol] + decanoyl-CoA(4-) [cytosol] + hydron [cytosol] + diphosphate(3-) [cytosol]. fatty-acid-CoA ligase (decanoate transport via vectoral Co-A coupling), encoded by AGOBELDC_00902 or AGOBELDC_00806.
- decanoyl-CoA(4-) + H2O -> coenzyme A(4-) + decanoate + hydron in the cytosol. fatty-acid-CoA thioesterase (decanoate) (EC 3.1.2.2), encoded by AGOBELDC_04216.
- ATP(4-) [cytosol] + coenzyme A(4-) [cytosol] + dodecanoate [periplasm] + hydron [periplasm] -> adenosine 5'-monophosphate(2-) [cytosol] + lauroyl-CoA(4-) [cytosol] + hydron [cytosol] + diphosphate(3-) [cytosol]. fatty-acid-CoA ligase (dodecanoate transport via vectoral Co-A coupling), encoded by AGOBELDC_00806 or AGOBELDC_00902.
- lauroyl-CoA(4-) + H2O -> coenzyme A(4-) + dodecanoate + hydron in the cytosol. fatty-acid-CoA thioesterase (dodecanoate) (EC 3.1.2.2), encoded by AGOBELDC_04216.
- ATP(4-) [cytosol] + coenzyme A(4-) [cytosol] + hydron [periplasm] + tetradecanoate [periplasm] -> adenosine 5'-monophosphate(2-) [cytosol] + hydron [cytosol] + diphosphate(3-) [cytosol] + myristoyl-CoA(4-) [cytosol]. fatty-acid-CoA ligase (tetradecanoate transport via vectoral Co-A coupling), encoded by AGOBELDC_00806 or AGOBELDC_00902.
- H2O + myristoyl-CoA(4-) -> coenzyme A(4-) + hydron + tetradecanoate in the cytosol. fatty-acid-CoA thioesterase (tetradecanoate) (EC 3.1.2.2), encoded by AGOBELDC_04216.
- ATP(4-) [cytosol] + coenzyme A(4-) [cytosol] + hydron [periplasm] + oleate [periplasm] -> adenosine 5'-monophosphate(2-) [cytosol] + hydron [cytosol] + oleoyl-CoA(4-) [cytosol] + diphosphate(3-) [cytosol]. fatty-acid-CoA ligase (octadecenoate transport via vectoral Co-A coupling), encoded by AGOBELDC_00902 or AGOBELDC_00806.
- H2O + oleoyl-CoA(4-) -> coenzyme A(4-) + hydron + oleate in the cytosol. fatty-acid-CoA thioesterase (octadecenoate), encoded by AGOBELDC_04216.
- ATP(4-) [cytosol] + coenzyme A(4-) [cytosol] + hydron [periplasm] + myristoleate [periplasm] -> adenosine 5'-monophosphate(2-) [cytosol] + hydron [cytosol] + diphosphate(3-) [cytosol] + (9Z)-myristoleoyl-CoA(4-) [cytosol]. fatty-acid-CoA ligase (tetradecenoate transport via vectoral Co-A coupling), encoded by AGOBELDC_00806 or AGOBELDC_00902.
- H2O + (9Z)-myristoleoyl-CoA(4-) -> coenzyme A(4-) + hydron + myristoleate in the cytosol. fatty-acid-CoA thioesterase (tetradecenoate), encoded by AGOBELDC_04216.
- ATP(4-) [cytosol] + coenzyme A(4-) [cytosol] + hydron [periplasm] + palmitoleate [periplasm] -> adenosine 5'-monophosphate(2-) [cytosol] + hydron [cytosol] + palmitoleoyl-CoA(4-) [cytosol] + diphosphate(3-) [cytosol]. fatty-acid-CoA ligase (hexadecenoate transport via vectoral Co-A coupling), encoded by AGOBELDC_00902 or AGOBELDC_00806.
- H2O + palmitoleoyl-CoA(4-) -> coenzyme A(4-) + hydron + palmitoleate in the cytosol. fatty-acid-CoA thioesterase (hexadecenoate), encoded by AGOBELDC_04216.
- beta-D-fructofuranose 6-phosphate(2-) + L-glutamine -> alpha-D-glucosamine 6-phosphate(1-) + L-glutamate(1-) in the cytosol. glutamine-fructose-6-phosphate transaminase (EC 2.6.1.16), encoded by AGOBELDC_02968.
- ethanolaminium(1+) -> acetaldehyde + ammonium in the cytosol. Ethanolamine ammonia-lyase (EC 4.3.1.7), encoded by AGOBELDC_01672 and AGOBELDC_01671.
- H2O + 1D-myo-inositol 1-phosphate(2-) -> myo-inositol + phosphate in the cytosol. myo-inositol 1-phosphatase (EC 3.1.3.25), encoded by AGOBELDC_01749.
- H2O + ditrans,polycis-undecaprenyl diphosphate(3-) -> hydron + phosphate + ditrans,polycis-undecaprenyl phosphate(2-) in the cytosol. undecaprenyl-diphosphatase, encoded by AGOBELDC_04586 or AGOBELDC_00501 or AGOBELDC_02287.
- H2O + ditrans,polycis-undecaprenyl diphosphate(3-) -> hydron + phosphate + ditrans,polycis-undecaprenyl phosphate(2-) in the periplasm. undecaprenyl-diphosphatase (periplasm), encoded by AGOBELDC_00501 or AGOBELDC_02287 or AGOBELDC_04586.
- 5-dehydro-4-deoxy-D-glucuronate -> 3-deoxy-D-glycero-hexo-2,5-diulosonate in the cytosol. 5-keto-4-deoxyuronate isomerase, encoded by AGOBELDC_02055.
- UDP-alpha-D-galactose(2-) -> UDP-alpha-D-galactofuranose(2-) in the cytosol. UDPgalactopyranose mutase (EC 5.4.99.9), encoded by GAP.

Subsystem: Cell Envelope Biosynthesis